Glycine, serine and threonine metabolism in an organism or community that the file does not name
Subsystem of E_coli_UTI89 (behzadk/ParaGEM), a genome-scale metabolic model of an organism or community that the file does not name. It holds 3 reactions and 1 gene.
The model file names no subsystems; reactions are grouped by the subsystem or pathway that their identifiers have in BiGG, VMH, KEGG or MetaCyc, so a group may be only a fragment of its pathway.

reaction | equation | compartment | EC | gene rule | PMID
Betaine-aldehyde dehydrogenase | Betaine aldehyde + H2O + NAD+ → Glycine betaine + 2 H+ + NADH | cytosol | 1.2.1.8 | ABE05842_1 | -
Betaine-homocysteine S-methyltransferase | Glycine betaine + L-Homocysteine → L-Methionine + N,N-Dimethylglycine | cytosol | 2.1.1.5 | - | -
DMGDH | FAD + H2O + N,N-Dimethylglycine ⇌ FADH2 + Formaldehyde + Sarcosine | cytosol | - | - | -